One subsystem of AGORA2 Bacteroides vulgatus ERR1022358, a genome-scale metabolic model of Bacteroides vulgatus ERR1022358, version 2.01: 14 reactions and 14 genes.

1. ATP phosphoribosyltransferase, EC 2.4.2.17
   ATP + 5-Phospho-alpha-D-ribose 1-diphosphate → Diphosphate + 1-(5-Phosphoribosyl)-ATP  (cytosol)
   Genes: ERR1022358.contigs.RAST.CDS.2864
   MetaNetX MNXR68424

2. phosphoribosyl-ATP pyrophosphatase, EC 3.6.1.31
   H2O + 1-(5-Phosphoribosyl)-ATP → H+ + Diphosphate + 1-(5-Phosphoribosyl)-AMP  (cytosol)
   Genes: ERR1022358.contigs.RAST.CDS.348 and ERR1022358.contigs.RAST.CDS.348
   MetaNetX MNXR4426

3. phosphoribosyl-AMP cyclohydrolase, EC 3.5.4.19
   H2O + 1-(5-Phosphoribosyl)-AMP → 1-(5-Phosphoribosyl)-5-[(5-phosphoribosylamino)methylideneamino]imidazole-4-carboxamide  (cytosol)
   Genes: ERR1022358.contigs.RAST.CDS.348 and ERR1022358.contigs.RAST.CDS.348
   MetaNetX MNXR4424

4. 1-(5-phosphoribosyl)-5-[(5-phosphoribosylamino)methylideneamino)imidazole-4-carboxamide isomerase, EC 5.3.1.16
   1-(5-Phosphoribosyl)-5-[(5-phosphoribosylamino)methylideneamino]imidazole-4-carboxamide ⇌ 5-[(5-phospho-1-deoxyribulos-1-ylamino)methylideneamino]-1-(5-phosphoribosyl)imidazole-4-carboxamide  (cytosol)
   Genes: ERR1022358.contigs.RAST.CDS.350
   MetaNetX MNXR4439

5. Imidazole-glycerol-3-phosphate synthase, EC 2.4.2.-
   L-glutamine + 5-[(5-phospho-1-deoxyribulos-1-ylamino)methylideneamino]-1-(5-phosphoribosyl)imidazole-4-carboxamide → 5-Amino-1-(5-Phospho-D-ribosyl)imidazole-4-carboxamide + D-erythro-1-(Imidazol-4-yl)glycerol 3-phosphate + L-glutamate + H+  (cytosol)
   Genes: ERR1022358.contigs.RAST.CDS.349 and ERR1022358.contigs.RAST.CDS.351
   MetaNetX MNXR31741

6. imidazoleglycerol-phosphate dehydratase, EC 4.2.1.19
   D-erythro-1-(Imidazol-4-yl)glycerol 3-phosphate → H2O + 3-(Imidazol-4-yl)-2-oxopropyl phosphate  (cytosol)
   Genes: ERR1022358.contigs.RAST.CDS.2861
   MetaNetX MNXR3090

7. Histidinol-phosphate aminotransferase (EC 2.6.1.9)
   2-Oxoglutarate + L-Histidinol phosphate ⇌ L-glutamate + 3-(Imidazol-4-yl)-2-oxopropyl phosphate  (cytosol)
   Genes: ERR1022358.contigs.RAST.CDS.2862 and unknown gene
   MetaNetX MNXR31722

8. histidinol-phosphatase, EC 3.1.3.15
   H2O + L-Histidinol phosphate → L-Histidinol + phosphate  (cytosol)
   Genes: ERR1022358.contigs.RAST.CDS.3458 or ERR1022358.contigs.RAST.CDS.2861
   MetaNetX MNXR2969

9. L-histidinol:NAD+ oxidoreductase
   L-Histidinol + NAD+ ⇌ H+ + L-Histidinal + NADH  (cytosol)
   Genes: ERR1022358.contigs.RAST.CDS.2863
   MetaNetX MNXR58251

10. L-histidinal:NAD+ oxidoreductase
   H2O + L-Histidinal + NAD+ → 2 H+ + L-histidine + NADH  (cytosol)
   Genes: ERR1022358.contigs.RAST.CDS.2863
   MetaNetX MNXR59227

11. Histidase, EC 4.3.1.3
   L-histidine → Ammonium + Urocanate  (cytosol)
   Genes: ERR1022358.contigs.RAST.CDS.1352
   MetaNetX MNXR83116

12. Urocanase, EC 4.2.1.49
   H2O + Urocanate → 4-Imidazolone-5-propanoate  (cytosol)
   Genes: ERR1022358.contigs.RAST.CDS.1357
   KEGG R02914; MetaNetX MNXR105150

13. Imidazolonepropionase, EC 3.5.2.7
   4-Imidazolone-5-propanoate + H2O → N-Formimidoyl-L-glutamate + H+  (cytosol)
   Genes: ERR1022358.contigs.RAST.CDS.1354
   Rhea 23663; KEGG R02288; MetaNetX MNXR100896

14. iad[c] amidohydrolase, EC 3.5.1.4
   H2O + Indole-3-acetamide → indole-3-acetate + Ammonium  (cytosol)
   Genes: ERR1022358.contigs.RAST.CDS.3962 or ERR1022358.contigs.RAST.CDS.2805
   MetaNetX MNXR81679

Genes: ERR1022358.contigs.RAST.CDS.2864, ERR1022358.contigs.RAST.CDS.1352, ERR1022358.contigs.RAST.CDS.2863, ERR1022358.contigs.RAST.CDS.3458, ERR1022358.contigs.RAST.CDS.2861, ERR1022358.contigs.RAST.CDS.2862, ERR1022358.contigs.RAST.CDS.349, ERR1022358.contigs.RAST.CDS.351, ERR1022358.contigs.RAST.CDS.3962, ERR1022358.contigs.RAST.CDS.2805, ERR1022358.contigs.RAST.CDS.1354, ERR1022358.contigs.RAST.CDS.348, ERR1022358.contigs.RAST.CDS.350, ERR1022358.contigs.RAST.CDS.1357

Subsystem: Histidine metabolism